AGORA2 Enterococcus faecalis B4638: Galactose metabolism
Organism: Enterococcus faecalis B4638
8 reactions and 13 genes.

- 6-Phospho-D-galactose ⇌ D-Tagatose 6-phosphate in the cytosol. galactose-6-phosphate isomerase (EC 5.3.1.26), encoded by SQM_RS13730 or SQM_RS13725. MetaNetX MNXR55526.
- H2O + Lactose → D-Galactose + D-glucose in the cytosol. b-galactosidase (EC 3.2.1.23), encoded by SQM_RS13590. MetaNetX MNXR93705.
- ATP + D-Galactose → ADP + D-galactopyranose 1-phosphate + H+ in the cytosol. Galactokinase (EC 2.7.1.6), encoded by SQM_RS10060. MetaNetX MNXR32659.
- D-galactopyranose 1-phosphate + H+ + UTP ⇌ Diphosphate + UDP-D-galactose(2-) in the cytosol. Galactose-1-Phosphate Uridylyltransferase (EC 2.7.7.10, 2.7.7.64), encoded by SQM_RS17800 or SQM_RS10070. Rhea 14212; KEGG R00502; MetaNetX MNXR100014.
- UDPglucose ⇌ UDP-D-galactose(2-) in the cytosol. UDPglucose 4-Epimerase (EC 5.1.3.2), encoded by SQM_RS15330 or SQM_RS10065 or SQM_RS07970 or SQM_RS17805. KEGG R00291; MetaNetX MNXR105057.
- D-galactopyranose 1-phosphate + UDPglucose ⇌ D-Glucose 1-phosphate + UDP-D-galactose(2-) in the cytosol. UDPglucose-Hexose-1-Phosphate Uridylyltransferase (EC 2.7.7.12), no gene assigned. KEGG R00955; MetaNetX MNXR105090.
- D-Glucose 1-phosphate + H+ + UTP ⇌ Diphosphate + UDPglucose in the cytosol. UTP-Glucose-1-Phosphate Uridylyltransferase (EC 2.7.7.9), encoded by SQM_RS13315. MetaNetX MNXR69105.
- D-Tagatose 1,6-biphosphate ⇌ Dihydroxyacetone phosphate + Glyceraldehyde 3-phosphate in the cytosol. Tagatose-bisphosphate aldolase (EC 4.1.2.40), encoded by SQM_RS13600 or SQM_RS08220. MetaNetX MNXR51075.

Genes: SQM_RS13730, SQM_RS13725, SQM_RS10060, SQM_RS17800, SQM_RS10070, SQM_RS13315, SQM_RS13590, SQM_RS13600, SQM_RS08220, SQM_RS15330, SQM_RS10065, SQM_RS07970, SQM_RS17805